GCA_000024265.1 (dienerlab/2026_strain_course): guanine and guanosine salvage II
Organism: an organism or community that the file does not name
7 reactions and 2 genes.

1. AMP:diphosphate phospho-D-ribosyltransferase, EC 2.4.2.8
   PRPP + Adenine -> PPi + H+ + AMP  (cytosol)
   Genes: CP001726_1_2892

2. IMP:diphosphate phospho-D-ribosyltransferase, EC 2.4.2.8
   PRPP + HYXN -> PPi + H+ + IMP  (cytosol)
   Genes: CP001726_1_2892

3. GMP:diphosphate 5-phospho-alpha-D-ribosyltransferase, EC 2.4.2.22
   PRPP + Guanine -> PPi + H+ + GMP  (cytosol)
   Genes: CP001726_1_2892

4. XMP:pyrophosphate phosphoribosyltransferase, EC 2.4.2.22
   PRPP + XAN -> PPi + H+ + XMP  (cytosol)
   Genes: CP001726_1_2892 or CP001726_1_2963

5. 6-thioinosine 5'-monophosphate:diphosphate phospho-D-ribosyltransferase, EC 2.4.2.8
   PRPP + Mercaptopurine <-> PPi + 6-Thioinosine 5'-monophosphate  (cytosol)
   Genes: CP001726_1_2892

6. 6-methylthiopurine 5'-monophosphate ribonucleotide:diphosphate phospho-D-ribosyltransferase, EC 2.4.2.8
   PRPP + 6-Methylmercaptopurine -> PPi + 6-Methylthioinosine-5'-monophosphate  (cytosol)
   Genes: CP001726_1_2892

7. 6-thioguanosine monophosphate:diphosphate phospho-D-ribosyltransferase, EC 2.4.2.8
   PRPP + Thioguanine <-> PPi + 6-Thioguanosine monophosphate  (cytosol)
   Genes: CP001726_1_2892